One subsystem of ML_bin_5_pep (JianfengLiu1/Biohydrogen_GEMs_iMeta), a genome-scale metabolic model of an organism or community that the file does not name: 3 reactions and 2 genes.
The model file names no subsystems; reactions are grouped by the subsystem or pathway that their identifiers have in BiGG, VMH, KEGG or MetaCyc, so a group may be only a fragment of its pathway.

1. Glycerate kinase, EC 2.7.1.31
   ATP + (R)-Glycerate → 3-Phospho-D-glycerate + ADP + H+  (cytosol)
   Genes: ML_bin_5_GM000787
   Rhea 23516, 23517; KEGG R01514; MetaNetX MNXR100328

2. Glycolate dehydrogenase (NAD), EC 1.1.1.26, 1.1.1.29, 1.1.1.79
   Glyoxylate + H+ + NADH → Glycolate + NAD+  (cytosol)
   Genes: ML_bin_5_GM000797
   Rhea 18229, 18230; KEGG R00717; MetaNetX MNXR100331

3. Glycolate dehydrogenase (NADP), EC 1.1.1.79
   Glyoxylate + H+ + NADPH → Glycolate + NADP+  (cytosol)
   Genes: ML_bin_5_GM000797
   Rhea 10992, 10993; KEGG R00465; MetaNetX MNXR100332

Subsystem: Glyoxylate Metabolism